Metabolic pathways - Xanthomonas phaseoli (part 6 of 9)
KEGG pathway xph01100
Organism: Xanthomonas phaseoli (Prokaryotes > Bacteria > other Gammaproteobacteria > Xanthomonas)
Derived from the reference map by orthology, which does not show that the pathway is active here.

Further reactions:
  p-Tolualdehyde <=> Toluate. p-Tolualdehyde + NADP+ + H2O <=> Toluate + NADPH + H+ (R05289, EC 1.2.1.28). Catalysed by benzaldehyde dehydrogenase (NAD): XppCFBP6546P_10050 (XppCFBP6546_10050).
  2-Methylbenzaldehyde <=> o-Toluate. 2-Methylbenzaldehyde + NADP+ + H2O <=> o-Toluate + NADPH + H+ (R05663, EC 1.2.1.28). Catalysed by benzaldehyde dehydrogenase (NAD): XppCFBP6546P_10050.
  3-Methylbenzaldehyde <=> m-Methylbenzoate. 3-Methylbenzaldehyde + NADP+ + H2O <=> m-Methylbenzoate + NADPH + H+ (R05664, EC 1.2.1.28). Catalysed by benzaldehyde dehydrogenase (NAD): XppCFBP6546P_10050.
  5-Carboxy-2-pentenoyl-CoA <=> (3S)-3-Hydroxyadipyl-CoA. 5-Carboxy-2-pentenoyl-CoA + H2O <=> (3S)-3-Hydroxyadipyl-CoA (R06942, EC 4.2.1.17). Catalysed by 3-hydroxyacyl-CoA dehydrogenase / enoyl-CoA hydratase / 3-hydroxybutyryl-CoA epimerase: XppCFBP6546P_04845.
  (3S)-3-Hydroxyadipyl-CoA <=> 3-Oxoadipyl-CoA. (3S)-3-Hydroxyadipyl-CoA + NAD+ <=> 3-Oxoadipyl-CoA + NADH + H+ (R06941, EC 1.1.1.35). Catalysed by 3-hydroxyacyl-CoA dehydrogenase / enoyl-CoA hydratase / 3-hydroxybutyryl-CoA epimerase: XppCFBP6546P_04845.
  3-Oxoadipyl-CoA <=> Succinyl-CoA. Succinyl-CoA + Acetyl-CoA <=> CoA + 3-Oxoadipyl-CoA (R00829, EC 2.3.1.16). Catalysed by acetyl-CoA acyltransferase: XppCFBP6546P_02815.
  3,4-Dihydroxy-L-phenylalanine <=> 4,5-seco-Dopa. 3,4-Dihydroxy-L-phenylalanine + Oxygen <=> 4,5-seco-Dopa (R08836, EC 1.13.11.-). Catalysed by 4,5-DOPA dioxygenase extradiol: XppCFBP6546P_15780 (XppCFBP6546_15780).
  Coproporphyrin III <=> Fe-coproporphyrin III. Fe-coproporphyrin III + 2 H+ <=> Coproporphyrin III + Fe2+ (R11329, EC 4.99.1.9). Catalysed by protoporphyrin/coproporphyrin ferrochelatase: hemH.
  L-Galactose <=> L-Galactono-1,4-lactone. L-Galactose + NAD+ <=> L-Galactono-1,4-lactone + NADH + H+ (R07675, EC 1.1.1.122). Catalysed by D-threo-aldose 1-dehydrogenase: XppCFBP6546P_11135 (XppCFBP6546_11135), XppCFBP6546P_13450 (XppCFBP6546_13450).
  Pyruvate <=> L-Alanine. L-Alanine + 2-Oxoglutarate <=> Pyruvate + L-Glutamate (R00258, EC 2.6.1.2). Catalysed by alanine-synthesizing transaminase: XppCFBP6546P_16710 (XppCFBP6546_16710).
  Anthraniloyl-CoA <=> 2-Methylquinolin-4-ol. Anthraniloyl-CoA + 2 Malonyl-CoA <=> 2-Methylquinolin-4-ol + 3 CO2 + 3 CoA (R12049, EC 2.3.1.-). Catalysed by acyl carrier protein: acpP (XppCFBP6546_05955), XppCFBP6546P_13955 (XppCFBP6546_13955).
  Indoleglycerol phosphate <=> Indole. Indoleglycerol phosphate <=> Indole + D-Glyceraldehyde 3-phosphate (R02340, EC 4.2.1.20). Catalysed by tryptophan synthase alpha chain: trpA; tryptophan synthase beta chain: trpB.
  Acetate <=> Acetyl-CoA. ATP + Acetate + CoA <=> AMP + Diphosphate + Acetyl-CoA (R00235, EC 6.2.1.1). Catalysed by acetyl-CoA synthetase: acs (XppCFBP6546_13490).
  L-Gulonate <=> L-Gulono-1,4-lactone. L-Gulono-1,4-lactone + H2O <=> L-Gulonate (R02933, EC 3.1.1.17). Catalysed by gluconolactonase: XppCFBP6546P_09020 (XppCFBP6546_09020), XppCFBP6546P_13090 (XppCFBP6546_13090).
  5,10-Methylenetetrahydrofolate <=> 5-Methyltetrahydrofolate. 5-Methyltetrahydrofolate + NAD+ <=> 5,10-Methylenetetrahydrofolate + NADH + H+ (R07168, EC 1.5.1.54). Catalysed by methylenetetrahydrofolate reductase (NADH): metF (XppCFBP6546_07480), XppCFBP6546P_10215 (XppCFBP6546_10215).
  Thiamin monophosphate <=> Thiamine. Thiamin monophosphate + H2O <=> Thiamine + Orthophosphate (R02135, EC 3.1.3.1, 3.1.3.100). Catalysed by alkaline phosphatase: XppCFBP6546P_22085; ribosome biogenesis GTPase / thiamine phosphate phosphatase: rsgA (XppCFBP6546_16715).
  2-trans,6-trans-Farnesal <=> Farnesoic acid. 2-trans,6-trans-Farnesal + NAD+ + H2O <=> Farnesoic acid + NADH + H+ (R08146, EC 1.2.1.3). Catalysed by aldehyde dehydrogenase (NAD+): XppCFBP6546P_13130.
  L-Threonine <=> 2-Oxobutanoate. L-Threonine <=> 2-Oxobutanoate + Ammonia (R00996, EC 4.3.1.19). Catalysed by threonine dehydratase: XppCFBP6546P_09925 (XppCFBP6546_09925), XppCFBP6546P_16920 (XppCFBP6546_16920).
  (Gal)1 (GlcNAc)2 (S)1 <=> (Gal)1 (GlcNAc)1 (S)1. G13074 + H2O <=> G01391 + N-Acetyl-D-glucosamine (R07809, EC 3.2.1.52). Catalysed by hexosaminidase: XppCFBP6546P_02990 (XppCFBP6546_02990).
  (Gal)1 (GlcNAc)2 (S)2 <=> (Gal)1 (GlcNAc)1 (S)1. G13073 + H2O <=> G01391 + N-Acetyl-D-glucosamine 6-sulfate (R07810, EC 3.2.1.52). Catalysed by hexosaminidase: XppCFBP6546P_02990.
  L-Tryptophan <=> 7-Chloro-L-tryptophan. L-Tryptophan + FADH2 + Cl- + Oxygen + H+ <=> 7-Chloro-L-tryptophan + FAD + 2 H2O (R09570, EC 1.14.19.9). Catalysed by tryptophan 7-halogenase: XppCFBP6546P_12895 (XppCFBP6546_12895), XppCFBP6546P_14225 (XppCFBP6546_14225), XppCFBP6546P_20780 (XppCFBP6546_20780).
  7,8-Dihydroneopterin 3'-triphosphate <=> 6-Pyruvoyltetrahydropterin. 7,8-Dihydroneopterin 3'-triphosphate <=> 6-Pyruvoyltetrahydropterin + Triphosphate (R04286, EC 4.2.3.12). Catalysed by 6-pyruvoyltetrahydropterin/6-carboxytetrahydropterin synthase: queD.
  Ammonia <=> L-Glutamine. ATP + L-Glutamate + Ammonia <=> ADP + Orthophosphate + L-Glutamine (R00253, EC 6.3.1.2). Catalysed by glutamine synthetase: XppCFBP6546P_00715 (XppCFBP6546_00715), XppCFBP6546P_00725 (XppCFBP6546_00725), glnA (XppCFBP6546_10910).
  (2R)-3-Sulfolactate <=> 3-Sulfopyruvate. (2R)-3-Sulfolactate + NAD+ <=> 3-Sulfopyruvate + NADH + H+ (R07136, EC 1.1.1.37). Catalysed by malate dehydrogenase: XppCFBP6546P_06460.
  N-Acetylornithine <=> L-Ornithine. N-Acetylornithine + H2O <=> Acetate + L-Ornithine (R00669, EC 3.5.1.16). Catalysed by acetylornithine deacetylase: XppCFBP6546P_01270.
  L-Arginine <=> L-Ornithine + Urea. L-Arginine + H2O <=> L-Ornithine + Urea (R00551, EC 3.5.3.1). Catalysed by arginase: rocF (XppCFBP6546_14465).
  3-Oxopropanoate <=> Acetyl-CoA. 3-Oxopropanoate + CoA + NAD+ <=> Acetyl-CoA + CO2 + NADH + H+ (R00705, EC 1.2.1.18, 1.2.1.27). Catalysed by malonate-semialdehyde dehydrogenase (acetylating) / methylmalonate-semialdehyde dehydrogenase: XppCFBP6546P_04900 (XppCFBP6546_04900).
  3-Oxopropanoate <=> Acetyl-CoA. 3-Oxopropanoate + CoA + NADP+ <=> Acetyl-CoA + CO2 + NADPH + H+ (R00706, EC 1.2.1.18). Catalysed by malonate-semialdehyde dehydrogenase (acetylating) / methylmalonate-semialdehyde dehydrogenase: XppCFBP6546P_04900.
  (GalNAc)2 (GlcA)1 (S)1 <=> DWA-2. G13043 + H2O <=> DWA-2 + N-Acetylgalactosamine (R07824, EC 3.2.1.35). Catalysed by hyaluronoglucosaminidase: XppCFBP6546P_14760 (XppCFBP6546_14760).
  D-Galacturonate <=> D-Tagaturonate (R01983, EC 5.3.1.12). Catalysed by glucuronate isomerase: uxaC.
  Acetoacetate <=> (R)-3-Hydroxybutanoate. (R)-3-Hydroxybutanoate + NAD+ <=> Acetoacetate + NADH + H+ (R01361, EC 1.1.1.30). Catalysed by 3-hydroxybutyrate dehydrogenase: XppCFBP6546P_01800 (XppCFBP6546_01800).
  1-Dephospho-KDO2-lipid A <=> 1-PEtN-KDO2-lipid A. Phosphatidylethanolamine + 1-Dephospho-KDO2-lipid A <=> Diacylglycerol + 1-PEtN-KDO2-lipid A (R12202, EC 2.7.8.43). Catalysed by lipid A ethanolaminephosphotransferase: XppCFBP6546P_05400 (XppCFBP6546_05400).
  4'-Dephosphorylated 1-PEtN-KDO-lipid A <=> H. pylori KDO-lipid A. 4'-Dephosphorylated 1-PEtN-KDO-lipid A + H2O <=> H. pylori KDO-lipid A + (R)-3-(Tetradecanoyloxy)hexadecanoic acid (R12204, EC 3.1.1.-). Catalysed by lipid A 3-O-deacylase: XppCFBP6546P_08250 (XppCFBP6546_08250).
  L-Serine <=> Pyruvate. L-Serine <=> Pyruvate + Ammonia (R00220, EC 4.3.1.17, 4.3.1.19). Catalysed by L-serine dehydratase: XppCFBP6546P_20600 (XppCFBP6546_20600); threonine dehydratase: XppCFBP6546P_09925, XppCFBP6546P_16920.
  3-Aminopropanal <=> beta-Alanine. 3-Aminopropanal + NAD+ + H2O <=> beta-Alanine + NADH + H+ (R00904, EC 1.2.1.3). Catalysed by aldehyde dehydrogenase (NAD+): XppCFBP6546P_13130.
  8-Amino-7-(carboxyamino)nonanoate <=> Dethiobiotin. 8-Amino-7-(carboxyamino)nonanoate + ATP <=> Dethiobiotin + ADP + Orthophosphate (R12934, EC 6.3.3.3). Catalysed by dethiobiotin synthetase: bioD.
  L-Histidine <=> Hercynine. L-Histidine + 3 S-Adenosyl-L-methionine + H+ <=> Hercynine + 3 S-Adenosyl-L-homocysteine (R01169, EC 2.1.1.44). Catalysed by L-histidine Nalpha-methyltransferase: egtD (XppCFBP6546_11000).
  S-Adenosyl-L-homocysteine <=> L-Homocysteine. S-Adenosyl-L-homocysteine + H2O <=> Adenosine + L-Homocysteine (R00192, EC 3.13.2.1). Catalysed by adenosylhomocysteinase: XppCFBP6546P_07420 (XppCFBP6546_07420).
  1D-myo-Inositol 3-phosphate <=> myo-Inositol. 1D-myo-Inositol 3-phosphate + H2O <=> myo-Inositol + Orthophosphate (R01187, EC 3.1.3.25). Catalysed by myo-inositol-1(or 4)-monophosphatase: XppCFBP6546P_01090 (XppCFBP6546_01090).
  L-Arginine <=> Agmatine. L-Arginine <=> Agmatine + CO2 (R00566, EC 4.1.1.19). Catalysed by arginine decarboxylase: speA (XppCFBP6546_14785).
  gamma-L-Glutamylputrescine <=> gamma-Glutamyl-gamma-aminobutyraldehyde. gamma-L-Glutamylputrescine + H2O + Oxygen <=> gamma-Glutamyl-gamma-aminobutyraldehyde + Ammonia + Hydrogen peroxide (R07415, EC 1.4.3.-). Catalysed by gamma-glutamylputrescine oxidase: XppCFBP6546P_00710 (XppCFBP6546_00710).
  6-Phospho-D-gluconate <=> 2-Dehydro-3-deoxy-6-phospho-D-gluconate. 6-Phospho-D-gluconate <=> 2-Dehydro-3-deoxy-6-phospho-D-gluconate + H2O (R02036, EC 4.2.1.12). Catalysed by phosphogluconate dehydratase: XppCFBP6546P_01915 (XppCFBP6546_01915).
  (S)-Malate <=> Pyruvate + CO2. (S)-Malate + NADP+ <=> Pyruvate + CO2 + NADPH + H+ (R00216, EC 1.1.1.40). Catalysed by malate dehydrogenase (oxaloacetate-decarboxylating)(NADP+): XppCFBP6546P_16840 (XppCFBP6546_16840).
  D-Galactose <=> alpha-D-Galactose (R10619, EC 5.1.3.3). Catalysed by aldose 1-epimerase: XppCFBP6546P_05050 (XppCFBP6546_05050).
  2-Oxo-2,3-dihydrofuran-5-acetate <=> 3-Oxoadipate. 2-Oxo-2,3-dihydrofuran-5-acetate + H2O <=> 3-Oxoadipate (R02991, EC 3.1.1.24). Catalysed by 3-oxoadipate enol-lactonase: pcaD (XppCFBP6546_09970).
  sn-Glycerol 3-phosphate <=> 1-Acyl-sn-glycerol 3-phosphate. sn-Glycerol 3-phosphate + Acyl-CoA <=> 1-Acyl-sn-glycerol 3-phosphate + CoA (R00851, EC 2.3.1.15). Catalysed by glycerol-3-phosphate O-acyltransferase: plsB (XppCFBP6546_12925).
  1-Acyl-sn-glycerol 3-phosphate <=> Phosphatidate. Phosphatidate + CoA <=> 1-Acyl-sn-glycerol 3-phosphate + Acyl-CoA (R02241, EC 2.3.1.51). Catalysed by 1-acyl-sn-glycerol-3-phosphate acyltransferase: XppCFBP6546P_10950 (XppCFBP6546_10950), XppCFBP6546P_13965 (XppCFBP6546_13965).
  (S)-1-Pyrroline-5-carboxylate <=> L-Proline. L-Proline + NAD+ <=> (S)-1-Pyrroline-5-carboxylate + NADH + H+ (R01248, EC 1.5.1.2). Catalysed by pyrroline-5-carboxylate reductase: XppCFBP6546P_21280.
  3-(Methylthio)propanoyl-CoA <=> 3-(Methylthio)acryloyl-CoA. 3-(Methylthio)propanoyl-CoA + Acceptor <=> 3-(Methylthio)acryloyl-CoA + Reduced acceptor (R11130, EC 1.3.99.41). Catalysed by 3-(methylsulfanyl)propanoyl-CoA dehydrogenase: XppCFBP6546P_19580 (XppCFBP6546_19580).
  Prephenate <=> 3-(4-Hydroxyphenyl)pyruvate. Prephenate + NAD+ <=> 3-(4-Hydroxyphenyl)pyruvate + CO2 + NADH + H+ (R01728, EC 1.3.1.12). Catalysed by prephenate dehydrogenase: XppCFBP6546P_03810 (XppCFBP6546_03810).
  Succinate semialdehyde <=> Succinate. Succinate semialdehyde + NAD+ + H2O <=> Succinate + NADH + H+ (R00713, EC 1.2.1.16). Catalysed by succinate-semialdehyde dehydrogenase / glutarate-semialdehyde dehydrogenase: XppCFBP6546P_00770.
  Succinate semialdehyde <=> Succinate. Succinate semialdehyde + NADP+ + H2O <=> Succinate + NADPH + H+ (R00714, EC 1.2.1.16, 1.2.1.79). Catalysed by succinate-semialdehyde dehydrogenase / glutarate-semialdehyde dehydrogenase: XppCFBP6546P_00770.
  Prephenate <=> L-Arogenate. Oxaloacetate + L-Arogenate <=> L-Aspartate + Prephenate (R01731, EC 2.6.1.57). Catalysed by aromatic-amino-acid transaminase: XppCFBP6546P_11295.
  Benzaldehyde <=> Benzoate. Benzaldehyde + NAD+ + H2O <=> Benzoate + NADH + H+ (R01419, EC 1.2.1.28). Catalysed by benzaldehyde dehydrogenase (NAD): XppCFBP6546P_10050.
  Pectate <=> Digalacturonate. Pectate + H2O <=> Digalacturonate + Pectate (R02360, EC 3.2.1.15). Catalysed by polygalacturonase: XppCFBP6546P_01150 (XppCFBP6546_01150), XppCFBP6546P_08270 (XppCFBP6546_08270).
  L-Arogenate <=> L-Phenylalanine. L-Arogenate <=> L-Phenylalanine + H2O + CO2 (R00691, EC 4.2.1.51). Catalysed by chorismate mutase / prephenate dehydratase: pheA.
  O-Acetyl-L-serine + Hydrogen sulfide <=> L-Cysteine. O-Acetyl-L-serine + Hydrogen sulfide <=> L-Cysteine + Acetate (R00897, EC 2.5.1.47). Catalysed by cysteine synthase: XppCFBP6546P_16195 (XppCFBP6546_16195), cysK (XppCFBP6546_17555).
  N-Acylsphingosine <=> Glucosylceramide. UDP-glucose + N-Acylsphingosine <=> UDP + Glucosylceramide (R01497, EC 2.4.1.80). Catalysed by ceramide glucosyltransferase: XppCFBP6546P_19555 (XppCFBP6546_19555).
  Methanol <=> Formaldehyde. Methanol + 2 Ferricytochrome cL <=> Formaldehyde + 2 Ferrocytochrome cL + 2 H+ (R01146, EC 1.1.2.10). Catalysed by lanthanide-dependent methanol dehydrogenase: XppCFBP6546P_08380 (XppCFBP6546_08380).
  Starch <=> D-Glucose 1-phosphate. Starch + Orthophosphate <=> Amylose + D-Glucose 1-phosphate (R02111, EC 2.4.1.1). Catalysed by 4-alpha-glucanotransferase: XppCFBP6546P_09655 (XppCFBP6546_09655).
  D-Glucose 1-phosphate <=> D-Glucose 6-phosphate (R08639, EC 5.4.2.2). Catalysed by phosphomannomutase / phosphoglucomutase: XppCFBP6546P_14840, XppCFBP6546P_16440.
  Hexadecanoic acid <=> Palmitoyl-CoA. ATP + Hexadecanoic acid + CoA <=> AMP + Palmitoyl-CoA + Diphosphate (R01280, EC 6.2.1.3). Catalysed by long-chain-fatty-acid---CoA ligase: XppCFBP6546P_20175 (XppCFBP6546_20175).
  Ubiquinone + NADH + H+ => Ubiquinol + NAD+. Ubiquinone + NADH + H+ + 4 H+ <=> Ubiquinol + NAD+ + 4 H+ (R11945, EC 7.1.1.2). Catalysed by NADH-quinone oxidoreductase subunit A: XppCFBP6546P_22385 (XppCFBP6546_22385); NADH-quinone oxidoreductase subunit B: XppCFBP6546P_22390 (XppCFBP6546_22390); NADH-quinone oxidoreductase subunit C: XppCFBP6546P_22395 (XppCFBP6546_22395); NADH-quinone oxidoreductase subunit D: XppCFBP6546P_22400 (XppCFBP6546_22400); NADH-quinone oxidoreductase subunit E: nuoE (XppCFBP6546_22405); NADH-quinone oxidoreductase subunit F: nuoF (XppCFBP6546_22410); NADH-quinone oxidoreductase subunit G: XppCFBP6546P_22415 (XppCFBP6546_22415); NADH-quinone oxidoreductase subunit H: nuoH (XppCFBP6546_22420); NADH-quinone oxidoreductase subunit I: nuoI (XppCFBP6546_22425); NADH-quinone oxidoreductase subunit J: XppCFBP6546P_22430 (XppCFBP6546_22430); NADH-quinone oxidoreductase subunit K: nuoK (XppCFBP6546_22435); NADH-quinone oxidoreductase subunit L: nuoL (XppCFBP6546_22440); NADH-quinone oxidoreductase subunit M: XppCFBP6546P_22445 (XppCFBP6546_22445); NADH-quinone oxidoreductase subunit N: nuoN (XppCFBP6546_22450).
  D-Ribose 5-phosphate <=> 5-Phospho-alpha-D-ribose 1-diphosphate. ATP + D-Ribose 5-phosphate <=> AMP + 5-Phospho-alpha-D-ribose 1-diphosphate (R01049, EC 2.7.6.1). Catalysed by ribose-phosphate pyrophosphokinase: XppCFBP6546P_06765 (XppCFBP6546_06765).
  2-Oxoadipate <=> Glutaryl-CoA. 2-Oxoadipate + CoA + NAD+ <=> Glutaryl-CoA + CO2 + NADH + H+ (R01933, EC 1.2.1.-). Catalysed by dihydrolipoyl dehydrogenase: lpdA; 2-oxoglutarate dehydrogenase E2 component (dihydrolipoamide succinyltransferase): sucB.
  Malonyl-[acyl-carrier protein] + Hexadecanoyl-[acp] <=> 3-Oxostearoyl-[acp]. Hexadecanoyl-[acp] + Malonyl-[acyl-carrier protein] <=> 3-Oxostearoyl-[acp] + Acyl-carrier protein + CO2 (R07762, EC 2.3.1.179, 2.3.1.41). Catalysed by 3-oxoacyl-[acyl-carrier-protein] synthase I: XppCFBP6546P_14030, fabB; 3-oxoacyl-[acyl-carrier-protein] synthase II: fabF.
  3-Oxostearoyl-[acp] <=> (3R)-3-Hydroxyoctadecanoyl-[acyl-carrier protein]. 3-Oxostearoyl-[acp] + NADPH + H+ <=> (3R)-3-Hydroxyoctadecanoyl-[acyl-carrier protein] + NADP+ (R07763, EC 1.1.1.100). Catalysed by 3-oxoacyl-[acyl-carrier protein] reductase: fabG, XppCFBP6546P_11510.
  (3R)-3-Hydroxyoctadecanoyl-[acyl-carrier protein] <=> (2E)-Octadecenoyl-[acp]. (3R)-3-Hydroxyoctadecanoyl-[acyl-carrier protein] <=> (2E)-Octadecenoyl-[acp] + H2O (R07764, EC 2.3.1.-, 4.2.1.-). Catalysed by 3-hydroxyacyl-[acyl-carrier-protein] dehydratase: fabZ.
  Retinol <=> Retinal. Retinol + NAD+ <=> Retinal + NADH + H+ (R02124, EC 1.1.1.1). Catalysed by alcohol dehydrogenase: XppCFBP6546P_21735 (XppCFBP6546_21735); S-(hydroxymethyl)glutathione dehydrogenase / alcohol dehydrogenase: XppCFBP6546P_08360 (XppCFBP6546_08360), XppCFBP6546P_16600 (XppCFBP6546_16600).
  CoA <=> Acyl-carrier protein. CoA + Apo-[acyl-carrier protein] <=> Adenosine 3',5'-bisphosphate + Acyl-carrier protein (R01625, EC 2.7.8.-). Catalysed by 4'-phosphopantetheinyl transferase: XppCFBP6546P_13545 (XppCFBP6546_13545).
  Pantetheine 4'-phosphate <=> Dephospho-CoA. Dephospho-CoA + H2O <=> Pantetheine 4'-phosphate + AMP (R03036, EC 3.6.1.9). Catalysed by nucleoside triphosphate diphosphatase: mazG (XppCFBP6546_20440).
  Acetoacetyl-CoA <=> Acetoacetate. Succinyl-CoA + Acetoacetate <=> Succinate + Acetoacetyl-CoA (R00410, EC 2.8.3.5). Catalysed by 3-oxoacid CoA-transferase subunit A: XppCFBP6546P_16445 (XppCFBP6546_16445); 3-oxoacid CoA-transferase subunit B: XppCFBP6546P_16450 (XppCFBP6546_16450).
  (S)-3-Hydroxybutanoyl-CoA <=> (R)-3-Hydroxybutanoyl-CoA (R03276, EC 5.1.2.3). Catalysed by 3-hydroxyacyl-CoA dehydrogenase / enoyl-CoA hydratase / 3-hydroxybutyryl-CoA epimerase: XppCFBP6546P_04845.
  (R)-3-Hydroxybutanoyl-CoA <=> Poly-beta-hydroxybutyrate. n (R)-3-Hydroxybutanoyl-CoA <=> Poly-beta-hydroxybutyrate + n CoA (R04254, EC 2.3.1.304). Catalysed by poly[(R)-3-hydroxyalkanoate] polymerase subunit PhaC: XppCFBP6546P_01815 (XppCFBP6546_01815); poly[(R)-3-hydroxyalkanoate] polymerase subunit PhaE: phaE (XppCFBP6546_01810).
  Poly-beta-hydroxybutyrate <=> (R)-3-((R)-3-Hydroxybutanoyloxy)butanoate. Poly-beta-hydroxybutyrate + H2O <=> Poly[(R)-3-hydroxybutanoate]x + (R)-3-((R)-3-Hydroxybutanoyloxy)butanoate (R05118, EC 3.1.1.75). Catalysed by poly(3-hydroxybutyrate) depolymerase: XppCFBP6546P_04405 (XppCFBP6546_04405).
  Crotonoyl-CoA <=> Butanoyl-CoA. Butanoyl-CoA + NAD+ <=> Crotonoyl-CoA + NADH + H+ (R01171, EC 1.3.1.44). Catalysed by enoyl-[acyl-carrier protein] reductase / trans-2-enoyl-CoA reductase (NAD+): XppCFBP6546P_11220.
  3-Oxopropanoate <=> beta-Alanine. L-Alanine + 3-Oxopropanoate <=> Pyruvate + beta-Alanine (R00907, EC 2.6.1.18). Catalysed by beta-alanine--pyruvate transaminase: XppCFBP6546P_00660 (XppCFBP6546_00660).
  Propanoyl-CoA <=> 2-Methylacetoacetyl-CoA. Propanoyl-CoA + Acetyl-CoA <=> CoA + 2-Methylacetoacetyl-CoA (R00927, EC 2.3.1.16). Catalysed by acetyl-CoA acyltransferase: XppCFBP6546P_02815.
  Propanoyl-CoA <=> Enzyme N6-(S-propyldihydrolipoyl)lysine. Propanoyl-CoA + Enzyme N6-(dihydrolipoyl)lysine <=> CoA + Enzyme N6-(S-propyldihydrolipoyl)lysine (R10998, EC 2.3.1.168). Catalysed by 2-oxoisovalerate dehydrogenase E2 component (dihydrolipoyl transacylase): XppCFBP6546P_09545.
  2,5-Dichloro-4-oxohex-2-enedioate <=> 2,5-Dichloro-carboxymethylenebut-2-en-4-olide. 2,5-Dichloro-carboxymethylenebut-2-en-4-olide + H2O <=> 2,5-Dichloro-4-oxohex-2-enedioate (R06835, EC 3.1.1.45). Catalysed by carboxymethylenebutenolidase: XppCFBP6546P_22210 (XppCFBP6546_22210).
  L-Glutamate <=> L-Glutamine. L-Glutamine + H2O <=> L-Glutamate + Ammonia (R00256, EC 6.3.5.5). Catalysed by carbamoyl-phosphate synthase large subunit: carB; carbamoyl-phosphate synthase small subunit: carA.
  2-Oxoglutaramate <=> 2-Oxoglutarate. 2-Oxoglutaramate + H2O <=> 2-Oxoglutarate + Ammonia (R00269, EC 3.5.1.3). Catalysed by omega-amidase: XppCFBP6546P_01415 (XppCFBP6546_01415).
  2-Oxoglutarate <=> L-Glutamate. 2 L-Glutamate + NADP+ <=> L-Glutamine + 2-Oxoglutarate + NADPH + H+ (R00114, EC 1.4.1.13). Catalysed by glutamate synthase (NADPH) large chain: gltB; glutamate synthase (NADPH) small chain: XppCFBP6546P_11640.
  2-Oxoglutarate <=> L-Glutamate. L-Glutamate + NAD+ + H2O <=> 2-Oxoglutarate + Ammonia + NADH + H+ (R00243, EC 1.4.1.2). Catalysed by glutamate dehydrogenase: XppCFBP6546P_00600 (XppCFBP6546_00600).
  Glyoxylate <=> Glycolate. Glycolate + NADP+ <=> Glyoxylate + NADPH + H+ (R00465, EC 1.1.1.79). Catalysed by glyoxylate/hydroxypyruvate/2-ketogluconate reductase: XppCFBP6546P_22280.
  Pyridoxine <=> Pyridoxine phosphate. ATP + Pyridoxine <=> ADP + Pyridoxine phosphate (R01909, EC 2.7.1.35). Catalysed by pyridoxine kinase: pdxY (XppCFBP6546_03815).
  Glycine <=> L-2-Amino-3-oxobutanoic acid. Acetyl-CoA + Glycine <=> CoA + L-2-Amino-3-oxobutanoic acid (R00371, EC 2.3.1.29). Catalysed by glycine C-acetyltransferase: kbl (XppCFBP6546_06390).
  Glycine <=> L-Threonine. L-Threonine <=> Glycine + Acetaldehyde (R00751, EC 4.1.2.48). Catalysed by threonine aldolase: XppCFBP6546P_09370 (XppCFBP6546_09370).
  L-Threonine <=> L-2-Amino-3-oxobutanoic acid. L-Threonine + NAD+ <=> L-2-Amino-3-oxobutanoic acid + NADH + H+ (R01465, EC 1.1.1.103). Catalysed by threonine 3-dehydrogenase: tdh (XppCFBP6546_06355).
  Pyruvate <=> (S)-Lactate. (S)-Lactate + 2 Ferricytochrome c <=> Pyruvate + 2 Ferrocytochrome c + 2 H+ (R00196, EC 1.1.2.3). Catalysed by L-lactate dehydrogenase (cytochrome): lldD (XppCFBP6546_11260).
  Acetate <=> Acetyl adenylate. ATP + Acetate <=> Diphosphate + Acetyl adenylate (R00316, EC 6.2.1.1). Catalysed by acetyl-CoA synthetase: acs.
  Acetyl adenylate <=> Acetyl-CoA. Acetyl adenylate + CoA <=> AMP + Acetyl-CoA (R00236, EC 6.2.1.1). Catalysed by acetyl-CoA synthetase: acs.
  Acetaldehyde <=> Acetate. Acetaldehyde + NAD+ + H2O <=> Acetate + NADH + H+ (R00710, EC 1.2.1.3). Catalysed by aldehyde dehydrogenase (NAD+): XppCFBP6546P_13130.
  Acetyl phosphate <=> Acetate. Acetyl phosphate + H2O <=> Acetate + Orthophosphate (R00317, EC 3.6.1.7). Catalysed by acylphosphatase: XppCFBP6546P_06820 (XppCFBP6546_06820).
  Pyruvate <=> Acetyl-CoA. Pyruvate + CoA + NAD+ <=> Acetyl-CoA + CO2 + NADH + H+ (R00209, EC 1.2.1.104). Catalysed by pyruvate dehydrogenase E1 component: aceE (XppCFBP6546_08845); dihydrolipoyl dehydrogenase: lpdA; pyruvate dehydrogenase E2 component (dihydrolipoyllysine-residue acetyltransferase): XppCFBP6546P_16030 (XppCFBP6546_16030).
  Pyruvate <=> L-Cysteine. L-Cysteine + H2O <=> Hydrogen sulfide + Pyruvate + Ammonia (R00782, EC 4.4.1.1, 4.4.1.28). Catalysed by cystathionine gamma-lyase: XppCFBP6546P_16310; L-cysteine desulfidase: XppCFBP6546P_16195.
  L-Cystine <=> Thiocysteine. L-Cystine + H2O <=> Pyruvate + Ammonia + Thiocysteine (R02408, EC 4.4.1.1). Catalysed by cystathionine gamma-lyase: XppCFBP6546P_16310.
  D-Alanine <=> D-Alanyl-D-alanine. ATP + 2 D-Alanine <=> ADP + Orthophosphate + D-Alanyl-D-alanine (R01150, EC 6.3.2.4). Catalysed by D-alanine-D-alanine ligase: XppCFBP6546P_07530 (XppCFBP6546_07530), ddlA (XppCFBP6546_10710).
  Pyruvate <=> Mercaptopyruvate. Mercaptopyruvate + Thioredoxin <=> Hydrogen sulfide + Pyruvate + Thioredoxin disulfide (R03105, EC 2.8.1.2). Catalysed by thiosulfate/3-mercaptopyruvate sulfurtransferase: XppCFBP6546P_18210 (XppCFBP6546_18210).
  Phosphoenolpyruvate <=> Pyruvate. Nucleoside triphosphate + Pyruvate <=> NDP + Phosphoenolpyruvate (R02320, EC 2.7.1.40). Catalysed by pyruvate kinase: pyk.
  2-Oxoglutarate <=> Succinyl-CoA. 2-Oxoglutarate + CoA + NAD+ <=> Succinyl-CoA + CO2 + NADH + H+ (R08549, EC 1.2.1.105). Catalysed by 2-oxoglutarate dehydrogenase E1 component: XppCFBP6546P_03755; dihydrolipoyl dehydrogenase: lpdA; 2-oxoglutarate dehydrogenase E2 component (dihydrolipoamide succinyltransferase): sucB.
  5'-Methylthioadenosine <=> 5'-S-Methyl-5'-thioinosine. 5'-Methylthioadenosine + H2O <=> 5'-S-Methyl-5'-thioinosine + Ammonia (R09660, EC 3.5.4.31). Catalysed by 5-methylthioadenosine/S-adenosylhomocysteine deaminase: XppCFBP6546P_01125 (XppCFBP6546_01125).
  5'-S-Methyl-5'-thioinosine <=> S-Methyl-5-thio-D-ribose 1-phosphate. 5'-S-Methyl-5'-thioinosine + Orthophosphate <=> Hypoxanthine + S-Methyl-5-thio-D-ribose 1-phosphate (R09668, EC 2.4.2.44). Catalysed by 5'-methylthioinosine phosphorylase: XppCFBP6546P_04755 (XppCFBP6546_04755).
  Succinate semialdehyde <=> 2,4-Dihydroxyhept-2-enedioate. Succinate semialdehyde + Pyruvate <=> 2,4-Dihydroxyhept-2-enedioate (R01647, EC 4.1.2.52). Catalysed by 4-hydroxy-2-oxoheptanedioate aldolase: XppCFBP6546P_18170 (XppCFBP6546_18170).
  2-Methylprop-2-enoyl-CoA <=> (S)-3-Hydroxyisobutyryl-CoA. 2-Methylprop-2-enoyl-CoA + H2O <=> (S)-3-Hydroxyisobutyryl-CoA (R04224, EC 4.2.1.17). Catalysed by 3-hydroxyacyl-CoA dehydrogenase / enoyl-CoA hydratase / 3-hydroxybutyryl-CoA epimerase: XppCFBP6546P_04845.
  (S)-3-Hydroxyisobutyrate <=> (S)-Methylmalonate semialdehyde. (S)-3-Hydroxyisobutyrate + NAD+ <=> (S)-Methylmalonate semialdehyde + NADH + H+ (R05066, EC 1.1.1.31). Catalysed by 3-hydroxyisobutyrate dehydrogenase: mmsB (XppCFBP6546_04880).
  (S)-Methylmalonate semialdehyde <=> Propanoyl-CoA. (S)-Methylmalonate semialdehyde + CoA + NAD+ <=> Propanoyl-CoA + CO2 + NADH + H+ (R00935, EC 1.2.1.27). Catalysed by malonate-semialdehyde dehydrogenase (acetylating) / methylmalonate-semialdehyde dehydrogenase: XppCFBP6546P_04900.
  (S)-Methylmalonate semialdehyde <=> Methylmalonate. (S)-Methylmalonate semialdehyde + NAD+ + H2O <=> Methylmalonate + NADH + H+ (R03869, EC 1.2.1.3). Catalysed by aldehyde dehydrogenase (NAD+): XppCFBP6546P_13130.
  (S)-Methylmalonate semialdehyde <=> L-3-Aminoisobutanoate. L-Alanine + (S)-Methylmalonate semialdehyde <=> Pyruvate + L-3-Aminoisobutanoate (R04187, EC 2.6.1.18). Catalysed by beta-alanine--pyruvate transaminase: XppCFBP6546P_00660.
  2-Methylpropanoyl-CoA <=> [Dihydrolipoyllysine-residue (2-methylpropanoyl)transferase] S-(2-methylpropanoyl)dihydrolipoyllysine. 2-Methylpropanoyl-CoA + Enzyme N6-(dihydrolipoyl)lysine <=> CoA + [Dihydrolipoyllysine-residue (2-methylpropanoyl)transferase] S-(2-methylpropanoyl)dihydrolipoyllysine (R02662, EC 2.3.1.168). Catalysed by 2-oxoisovalerate dehydrogenase E2 component (dihydrolipoyl transacylase): XppCFBP6546P_09545.
  (9Z,12Z,15Z)-Octadecatrienoic acid <=> Phosphatidylcholine. Phosphatidylcholine + H2O <=> 1-Acyl-sn-glycero-3-phosphocholine + (9Z,12Z,15Z)-Octadecatrienoic acid (R07859, EC 3.1.1.4). Catalysed by phospholipase A1/A2: XppCFBP6546P_04020 (XppCFBP6546_04020).
  (9Z,12Z,15Z)-Octadecatrienoic acid <=> Phosphatidylcholine. Phosphatidylcholine + H2O <=> 2-Acyl-sn-glycero-3-phosphocholine + (9Z,12Z,15Z)-Octadecatrienoic acid (R07860, EC 3.1.1.32). Catalysed by phospholipase A1/A2: XppCFBP6546P_04020.
  D-Phenylalanine <=> Phenylpyruvate. D-Phenylalanine + H2O + Quinone <=> Phenylpyruvate + Ammonia + Hydroquinone (R01374, EC 1.4.5.1). Catalysed by D-amino-acid dehydrogenase: XppCFBP6546P_15870 (XppCFBP6546_15870), XppCFBP6546P_22125 (XppCFBP6546_22125).
  Phenylpyruvate <=> 2-Hydroxyphenylacetate. Phenylpyruvate + Oxygen <=> 2-Hydroxyphenylacetate + CO2 (R01372, EC 1.13.11.27). Catalysed by 4-hydroxyphenylpyruvate dioxygenase: hppD.
  2-Phenylacetamide <=> Phenylacetic acid. 2-Phenylacetamide + H2O <=> Phenylacetic acid + Ammonia (R02540, EC 3.5.1.4). Catalysed by amidase: XppCFBP6546P_06480 (XppCFBP6546_06480).
  3-Fumarylpyruvate <=> Fumarate + Pyruvate. 3-Fumarylpyruvate + H2O <=> Fumarate + Pyruvate (R01085, EC 3.7.1.20). Catalysed by fumarylpyruvate hydrolase: XppCFBP6546P_17685 (XppCFBP6546_17685).
  L-Phenylalanine <=> 2-Phenylacetamide. L-Phenylalanine + Oxygen <=> 2-Phenylacetamide + CO2 (R00698, EC 1.11.1.21). Catalysed by catalase-peroxidase: katG (XppCFBP6546_04980).
  L-Phenylalanine <=> L-Tyrosine. Tetrahydrobiopterin + L-Phenylalanine + Oxygen <=> Dihydrobiopterin + L-Tyrosine + H2O (R01795, EC 1.14.16.1). Catalysed by phenylalanine-4-hydroxylase: XppCFBP6546P_11060 (XppCFBP6546_11060).
  Mandelonitrile <=> Prunasin. Prunasin + H2O <=> Mandelonitrile + D-Glucose (R02558, EC 3.2.1.21). Catalysed by beta-glucosidase: XppCFBP6546P_03000 (XppCFBP6546_03000), XppCFBP6546P_04100 (XppCFBP6546_04100), XppCFBP6546P_13185 (XppCFBP6546_13185), XppCFBP6546P_15050 (XppCFBP6546_15050), XppCFBP6546P_19275 (XppCFBP6546_19275).
  Prunasin <=> Amygdalin. Prunasin + D-Glucose <=> Amygdalin + H2O (R02985, EC 3.2.1.21). Catalysed by beta-glucosidase: XppCFBP6546P_03000, XppCFBP6546P_04100, XppCFBP6546P_13185, XppCFBP6546P_15050, XppCFBP6546P_19275.
  Quercetin <=> Isoquercitrin. Isoquercitrin + H2O <=> Quercetin + beta-D-Glucose (R13065, EC 3.2.1.21). Catalysed by beta-glucosidase: XppCFBP6546P_03000, XppCFBP6546P_04100, XppCFBP6546P_13185, XppCFBP6546P_15050, XppCFBP6546P_19275.
